L-isoleucine biosynthesis III in an organism or community that the file does not name
Subsystem of GCA_042849935.1 (dienerlab/2026_strain_course), a genome-scale metabolic model of an organism or community that the file does not name. It holds 22 reactions and 12 genes.

- H+ + Methyloxaloacetate -> CO2 + 2-Oxobutyrate in the cytosol. methyloxaloacetate carboxy-lyase (2-oxobutanoate-forming) (EC 4.1.1.112), encoded by BAABZL010000001_1_3465 or BAABZL010000001_1_5319 or BAABZL010000001_1_619 or BAABZL010000001_1_896 or BAABZL010000001_1_897.
- 2-Hydroxyethyl-ThPP + 2-Oxobutyrate <-> TPP + 2-Aceto-2-hydroxybutanoate in the cytosol. (S)-2-Aceto-2-hydroxybutanoate pyruvate-lyase (carboxylating) (EC 2.2.1.6), encoded by BAABZL010000001_1_1021.
- H+ + Pyruvate + TPP -> CO2 + 2-Hydroxyethyl-ThPP in the cytosol. pyruvate:thiamin diphosphate acetaldehydetransferase (decarboxylating) (EC 2.2.1.6), encoded by BAABZL010000001_1_1021.
- ALCTT + TPP <-> Pyruvate + 2-Hydroxyethyl-ThPP in the cytosol. 2-Acetolactate pyruvate-lyase (carboxylating) (EC 2.2.1.6), encoded by BAABZL010000001_1_1021.
- H+ + 2 Pyruvate -> CO2 + ALCTT in the cytosol. pyruvate:pyruvate acetaldehydetransferase (decarboxylating) (EC 2.2.1.6), encoded by BAABZL010000001_1_1021.
- H+ + ALCTT + NADPH -> NADP + 2,3-Dihydroxy-isovalerate in the cytosol. 2,3-Dihydroxy-3-methylbutanoate:NADP+ oxidoreductase (isomerizing) (EC 1.1.1.86), encoded by BAABZL010000001_1_3597.
- 2,3-Dihydroxy-isovalerate -> H2O + 3-Methyl-2-oxobutanoate in the cytosol. 2,3-Dihydroxy-3-methylbutanoate hydro-lyase (EC 4.2.1.9), encoded by BAABZL010000001_1_1020 or BAABZL010000001_1_2177 or BAABZL010000001_1_5210 or BAABZL010000001_1_889.
- 2-Oxoglutarate + L-Valine <-> L-Glutamate + 3-Methyl-2-oxobutanoate in the cytosol. L-Valine:2-oxoglutarate aminotransferase (EC 2.6.1.42), encoded by BAABZL010000001_1_5141.
- 2-Oxoglutarate + L-Leucine <-> L-Glutamate + 4MOP in the cytosol. L-Leucine:2-oxoglutarate aminotransferase (EC 2.6.1.42), encoded by BAABZL010000001_1_5141.
- 2-Oxoglutarate + L-Isoleucine <-> L-Glutamate + 3MOP in the cytosol. L-Isoleucine:2-oxoglutarate aminotransferase (EC 2.6.1.42), encoded by BAABZL010000001_1_5141.
- NADP + 2,3-Dihydroxy-isovalerate <-> H+ + NADPH + 2-Oxo-3-hydroxyisovalerate in the cytosol. (R)-2,3-Dihydroxy-3-methylbutanoate:NADP+ oxidoreductase (isomerizing) (EC 1.1.1.86), encoded by BAABZL010000001_1_3597.
- (2S)-2-hydroxy-2-methyl-3-oxobutanoate <-> 2-Oxo-3-hydroxyisovalerate in the cytosol. (S)-2-Acetolactate methylmutase (EC 1.1.1.86), encoded by BAABZL010000001_1_3597.
- H+ + Pyruvate + 2-Oxobutyrate -> CO2 + 2-Aceto-2-hydroxybutanoate in the cytosol. pyruvate:2-oxobutanoate acetaldehydetransferase (decarboxylating) (EC 2.2.1.6), encoded by BAABZL010000001_1_1021.
- 2-Aceto-2-hydroxybutanoate <-> (R)-3-Hydroxy-3-methyl-2-oxopentanoate in the cytosol. (S)-2-Aceto-2-hydroxybutanoate:NADP+ oxidoreductase (isomerizing) (EC 1.1.1.86), encoded by BAABZL010000001_1_3597.
- NADP + 2,3-Dihydroxy-3-methylvalerate <-> H+ + NADPH + (R)-3-Hydroxy-3-methyl-2-oxopentanoate in the cytosol. (R)-2,3-Dihydroxy-3-methylpentanoate:NADP+ oxidoreductase (isomerizing) (EC 1.1.1.86), encoded by BAABZL010000001_1_3597.
- H+ + NADPH + 2-Aceto-2-hydroxybutanoate <-> NADP + 2,3-Dihydroxy-3-methylvalerate in the cytosol. ketol-acid reductoisomerase (2-Acetolactate) (EC 1.1.1.86), encoded by BAABZL010000001_1_3597.
- 2,3-Dihydroxy-3-methylvalerate -> H2O + 3MOP in the cytosol. (R)-2,3-Dihydroxy-3-methylpentanoate hydro-lyase (EC 4.2.1.9), encoded by BAABZL010000001_1_1020 or BAABZL010000001_1_2177 or BAABZL010000001_1_5210 or BAABZL010000001_1_889.
- 2,3-Dihydroxy-3-methylvalerate -> H2O + (R)-2-Oxo-3-methylpentanoate in the cytosol. dihydroxy-acid dehydratase (2,3-dihydroxy-3-methylpentanoate) (EC 4.2.1.9), encoded by BAABZL010000001_1_1020 or BAABZL010000001_1_2177 or BAABZL010000001_1_5210 or BAABZL010000001_1_889.
- H+ + 2 Pyruvate -> CO2 + (2S)-2-hydroxy-2-methyl-3-oxobutanoate in the cytosol. pyruvate:pyruvate acetaldehydetransferase (decarboxylating) (EC 2.2.1.6), encoded by BAABZL010000001_1_1021.
- NADP + (2R)-2,3-dihydroxy-3-methylbutanoate <-> H+ + NADPH + (2S)-2-hydroxy-2-methyl-3-oxobutanoate in the cytosol. (R)-2,3-Dihydroxy-3-methylbutanoate:NADP+ oxidoreductase (isomerizing) (EC 1.1.1.86), encoded by BAABZL010000001_1_3597.
- TPP + (2S)-2-hydroxy-2-methyl-3-oxobutanoate <-> Pyruvate + 2-Hydroxyethyl-ThPP in the cytosol. (S)-2-Acetolactate pyruvate-lyase (carboxylating) (EC 2.2.1.6), encoded by BAABZL010000001_1_1021.
- (2R)-2,3-dihydroxy-3-methylbutanoate -> H2O + 3-Methyl-2-oxobutanoate in the cytosol. (R)-2,3-Dihydroxy-3-methylbutanoate hydro-lyase (EC 4.2.1.9), encoded by BAABZL010000001_1_1020 or BAABZL010000001_1_2177 or BAABZL010000001_1_5210 or BAABZL010000001_1_889.

Genes: BAABZL010000001_1_1021, BAABZL010000001_1_3465, BAABZL010000001_1_5319, BAABZL010000001_1_619, BAABZL010000001_1_896, BAABZL010000001_1_897, BAABZL010000001_1_5141, BAABZL010000001_1_1020, BAABZL010000001_1_2177, BAABZL010000001_1_5210, BAABZL010000001_1_889, BAABZL010000001_1_3597